# Phosphatidylcholine Biosynthesis PC(18:1(9Z)/24:1(15Z)) (SMP0070185, PW071201)

Organism: Mus musculus
Category: Metabolite Pathway / Metabolic
Propagated by homology from PW031112

## Description
Phosphatidylcholines (PC) are a class of phospholipids that incorporate a phosphocholine headgroup into a diacylglycerol backbone. They are the most abundant phospholipid in eukaryotic cell membranes and has both structural and signalling roles. In eukaryotes, there exist two phosphatidylcholine biosynthesis pathways: the Kennedy pathway and the methylation pathway. The Kennedy pathway begins with the direct phosphorylation of free choline into phosphocholine followed by conversion into CDP-choline and subsequently phosphatidylcholine. It is the major synthesis route in animals. The methylation pathway involves the 3 successive methylations of phosphatidylethanolamine to form phosphatidylcholine. The first reaction of the Kennedy pathway involves the cytosol-localized enzyme choline/ethanolamine kinase catalyzing the conversion of choline into phosphocholine. Second, choline-phosphate cytidylyltransferase, localized to the endoplasmic reticulum membrane, catalyzes the conversion of phosphocholine to CDP-choline. Last, choline/ethanolaminephosphotransferase catalyzes phosphatidylcholine biosynthesis from CDP-choline. It requires either magnesium or manganese ions as cofactors. A parallel Kennedy pathway forms phosphatidylethanolamine from ethanolamine - the only difference being a different enzyme, ethanolamine-phosphate cytidylyltransferase, catalyzing the second step. Phosphatidylethanolamine is also synthesized from phosphatidylserine in the mitochondrial membrane by phosphatidylserine decarboxylase. Phosphatidylethanolamine funnels into the methylation pathway in which phosphatidylethanolamine N-methyltransferase (PEMT) then catalyzes three sequential N-methylation steps to convert phosphatidylethanolamine to phosphatidylcholine. PEMT uses S-adenosyl-L-methionine as a methyl donor.

## Proteins
Choline-phosphate cytidylyltransferase A (Pcyt1a, P49586); Ethanolamine-phosphate cytidylyltransferase (Pcyt2, Q922E4); Choline kinase alpha (Chka, O54804); Choline/ethanolaminephosphotransferase 1 (Cept1, Q8BGS7); Phosphatidylethanolamine N-methyltransferase (Pemt, Q61907); Phosphatidylserine decarboxylase proenzyme, mitochondrial (Pisd, Q8BSF4)

## Metabolites
Adenosine diphosphate; Adenosine triphosphate; CDP-Choline; CDP-Ethanolamine; Carbon dioxide; Choline; Cytidine monophosphate; Cytidine triphosphate; DG(18:1(9Z)/24:1(15Z)/0:0); Ethanolamine; Hydrogen Ion; O-Phosphoethanolamine; PC(18:1(9Z)/24:1(15Z)); PE(18:1(9Z)/24:1(15Z)); PE-NMe(18:1(9Z)/24:1(15Z)); PE-NMe2(18:1(9Z)/24:1(15Z)); PS(18:1(9Z)/24:1(15Z)); Phosphorylcholine; Pyrophosphate; S-Adenosylhomocysteine; S-Adenosylmethionine

## Reactions and transport
1. PS(18:1(9Z)/24:1(15Z)) => PE(18:1(9Z)/24:1(15Z)) + Carbon dioxide; enzyme: Phosphatidylserine decarboxylase proenzyme, mitochondrial (Pisd)
2. Transport: PE(18:1(9Z)/24:1(15Z)) [Mitochondrial Inner Membrane] => PE(18:1(9Z)/24:1(15Z)) [Mitochondrial membrane]
3. Transport: PE(18:1(9Z)/24:1(15Z)) [Endoplasmic Reticulum Membrane] => PE(18:1(9Z)/24:1(15Z)) [Mitochondrial membrane]
4. PE(18:1(9Z)/24:1(15Z)) + S-Adenosylmethionine => S-Adenosylhomocysteine + PE-NMe(18:1(9Z)/24:1(15Z)); enzyme: Phosphatidylethanolamine N-methyltransferase (Pemt)
5. S-Adenosylmethionine + PE-NMe(18:1(9Z)/24:1(15Z)) => S-Adenosylhomocysteine + PE-NMe2(18:1(9Z)/24:1(15Z)); enzyme: Phosphatidylethanolamine N-methyltransferase (Pemt); EC 2.1.1.71
6. PE-NMe2(18:1(9Z)/24:1(15Z)) + S-Adenosylmethionine => S-Adenosylhomocysteine + PC(18:1(9Z)/24:1(15Z)); enzyme: Phosphatidylethanolamine N-methyltransferase (Pemt); EC 2.1.1.71
7. Transport: PC(18:1(9Z)/24:1(15Z)) [Endoplasmic Reticulum Membrane] => PC(18:1(9Z)/24:1(15Z)) [Mitochondrial membrane]
8. Ethanolamine + Adenosine triphosphate => Adenosine diphosphate + Hydrogen Ion + O-Phosphoethanolamine; enzyme: Choline kinase alpha (Chka); EC 2.7.1.82
9. Cytidine triphosphate + O-Phosphoethanolamine => CDP-Ethanolamine + Pyrophosphate; enzyme: Ethanolamine-phosphate cytidylyltransferase (Pcyt2); EC 2.7.7.14
10. CDP-Ethanolamine + DG(18:1(9Z)/24:1(15Z)/0:0) => Cytidine monophosphate + PE(18:1(9Z)/24:1(15Z)); enzyme: Choline/ethanolaminephosphotransferase 1 (Cept1)
11. Choline + Adenosine triphosphate => Adenosine diphosphate + Phosphorylcholine; enzyme: Choline kinase alpha (Chka)
12. Cytidine triphosphate + Phosphorylcholine => CDP-Choline + Pyrophosphate; enzyme: Choline-phosphate cytidylyltransferase A (Pcyt1a); EC 2.7.7.15
13. CDP-Choline + DG(18:1(9Z)/24:1(15Z)/0:0) => Cytidine monophosphate + Hydrogen Ion + PC(18:1(9Z)/24:1(15Z)); enzyme: Choline/ethanolaminephosphotransferase 1 (Cept1)

## References
PMID 15489334, PMID 21183079, PMID 19468303, PMID 15161093, PMID 12693553